Path2Models BMID000000140839: Biosynthesis of siderophore group nonribosomal peptides
Organism: Shewanella piezotolerans (strain WP3 / JCM 13877)
1 reaction and 2 genes.
The model assigns no subsystems; reactions are grouped by the KEGG pathway of their KEGG reaction, so a group may be only a fragment of its pathway. Arrows are two-way because the pipeline did not curate directions.

reaction | equation | compartment | EC | gene rule | PMID
MNXR3070_i: chorismate hydroxymutase | chorismate(2-) <=> isochorismate(2-) | intracellular | 5.4.4.2, 5.4.99.6 | swp_4972 or MetaCyc_GH6V_4819_MONOMER | -